Organism: Rattus norvegicus
Category: Metabolic

Steps:
1. NADH + Dihydroxyacetone phosphate + Hydrogen Ion => NAD + Glycerol 3-phosphate; catalysed by Glycerol-3-phosphate dehydrogenase [NAD(+)], cytoplasmic (Gpd1l)
2. Myristoleoyl-CoA + Glycerol 3-phosphate => Coenzyme A + LPA(14:1(9Z)/0:0); catalysed by Glycerol-3-phosphate acyltransferase 2, mitochondrial (Gpat2)
3. Transport: LPA(14:1(9Z)/0:0) [Mitochondrial Outer Membrane] => LPA(14:1(9Z)/0:0) [Endoplasmic Reticulum Membrane]
4. Arachidonyl-CoA + LPA(14:1(9Z)/0:0) => Coenzyme A + PA(14:1(9Z)/20:4(5Z,8Z,11Z,14Z)); catalysed by 1-acylglycerol-3-phosphate O-acyltransferase 1
5. Water + PA(14:1(9Z)/20:4(5Z,8Z,11Z,14Z)) => DG(14:1(9Z)/20:4(5Z,8Z,11Z,14Z)/0:0) + Phosphate; catalysed by Lipin 2
6. Clupanodonoyl-CoA + DG(14:1(9Z)/20:4(5Z,8Z,11Z,14Z)/0:0) => Coenzyme A + TG(14:1(9Z)/20:4(5Z,8Z,11Z,14Z)/22:5(7Z,10Z,13Z,16Z,19Z)); catalysed by Diacylglycerol O-acyltransferase (Dgat1)

Linked pathways:
Glycolysis via Dihydroxyacetone phosphate

Proteins:
Glycerol-3-phosphate dehydrogenase [NAD(+)] (Gpd1l, D3ZAP9); Glycerol-3-phosphate acyltransferase 2, mitochondrial (Gpat2, D3ZI76); 1-acylglycerol-3-phosphate O-acyltransferase 1; Lipin 2; Diacylglycerol O-acyltransferase 1 (Dgat1, Q9ERM3)

Metabolites:
Arachidonyl-CoA; Clupanodonoyl-CoA; Coenzyme A; DG(14:1(9Z)/20:4(5Z,8Z,11Z,14Z)/0:0); Dihydroxyacetone phosphate; Glycerol 3-phosphate; Hydrogen Ion; LPA(14:1(9Z)/0:0); Myristoleoyl-CoA; NAD; NADH; PA(14:1(9Z)/20:4(5Z,8Z,11Z,14Z)); Phosphate; TG(14:1(9Z)/20:4(5Z,8Z,11Z,14Z)/22:5(7Z,10Z,13Z,16Z,19Z)); Water

Summary:
A triglyceride (TG, triacylglycerol, TAG, or triacylglyceride) is an ester derived from glycerol and three fatty acids. Triglycerides are the main constituents of body fat in humans and other animals, as well as vegetable fat. They are also present in the blood to enable the bidirectional transference of adipose fat and blood glucose from the liver, and are a major component of human skin oils (Wikipedia). De novo biosynthesis of triglycerides is also known as the phosphatidic acid pathway, and it is mainly associated with the liver and adipose tissue. All membrane-localized enzymes are coloured dark green in the image. First, dihydroxyacetone phosphate (or glycerone phosphate) from glycolysis is used by the cytosolic enzyme glycerol-3-phosphate dehydrogenase [NAD(+)] to synthesize sn-glycerol 3-phosphate. Second, the mitochondrial outer membrane enzyme glycerol-3-phosphate acyltransferase esterifies an acyl-group to the sn-1 position of sn-glycerol 3-phosphate to form 1-acyl-sn-glycerol 3-phosphate (lysophosphatidic acid or LPA). The next three steps are localized to the endoplasmic reticulum membrane. The enzyme 1-acyl-sn-glycerol-3-phosphate acyltransferase converts LPA into phosphatidic acid (1,2-diacyl-sn-glycerol 3-phosphate) by esterifying an acyl-group to the sn-2 position of the glycerol backbone. Next, magnesium-dependent phosphatidate phosphatase catalyzes the conversion of phosphatidic acid into diacylglycerol. Last, the enzyme diacylglycerol O-acyltransferase synthesizes triacylglycerol from diacylglycerol and a fatty acyl-CoA.

Pathway: De Novo Triacylglycerol Biosynthesis TG(14:1(9Z)/20:4(5Z,8Z,11Z,14Z)/22:5(7Z,10Z,13Z,16Z,19Z)) (SMP0088686, PW089705)